Pyruvate metabolism in Mobiluncus mulieris ATCC 35239
Subsystem of 871571.3 (emmamglass/ProbioticsAndWomensHealth), a genome-scale metabolic model of Mobiluncus mulieris ATCC 35239. It holds 7 reactions and 9 genes.
The model file names no subsystems; reactions are grouped by the subsystem or pathway that their identifiers have in BiGG, VMH, KEGG or MetaCyc, so a group may be only a fragment of its pathway.
The model names genes by KEGG entries, such as mcu:HMPREF0573_11738. These are probably homologs, not this organism's own genes.

1. Glyoxalase Ii, EC 3.1.2.6
   (R)-S-Lactoylglutathione + H2O <=> GSH + H+ + D-Lactate  (cytosol)
   Genes: mcu:HMPREF0573_11738 or capr:EQM14_13845

2. D-Lactate Dehydrogenase, EC 1.1.1.28
   D-Lactate + NAD <=> NADH + Pyruvate + H+  (cytosol)
   Genes: nco:AAW31_17645

3. Pyruvate Formate Lyase, EC 2.3.1.54
   CoA + Pyruvate <=> Acetyl-CoA + Formate  (cytosol)
   Genes: mcu:HMPREF0573_10299 or mcu:HMPREF0573_10300

4. Pyruvate:oxygen 2-oxidoreductase (phosphorylating), EC 1.2.3.3
   O2 + Phosphate + Pyruvate + H+ => Acetylphosphate + CO2 + H2O2  (cytosol)
   Genes: aui:APT62_06560

5. Acylphosphatase, EC 3.6.1.7
   H2O + Acetylphosphate => Phosphate + Acetate + H+  (cytosol)
   Genes: pecq:AD017_30410

6. NTP:pyruvate O2-phosphotransferase, EC 2.7.1.40
   NTP + Pyruvate <=> NDP + Phosphoenolpyruvate + H+  (cytosol)
   Genes: mcu:HMPREF0573_10628

7. Ppdk, EC 2.7.9.1
   ATP + Phosphate + Pyruvate => PPi + AMP + Phosphoenolpyruvate + 2 H+  (cytosol)
   Genes: mcu:HMPREF0573_10425